Fatty acid oxidation in Streptococcus mutans TCI 116
Subsystem of AGORA2 Streptococcus mutans TCI 116, a genome-scale metabolic model of Streptococcus mutans TCI 116, version 2.01. It holds 11 reactions and 11 genes.

1. Acetyl Coenzyme A Carboxylase, EC 6.4.1.2
   Acetyl-CoA + ATP + Bicarbonate -> ADP + H+ + Malonyl-CoA + phosphate  (cytosol)
   Genes: K5W_RS0104560

2. Malonyl Coenzyme A-Acp Transacylase, EC 2.3.1.85
   acyl carrier protein + Malonyl-CoA <-> CoA + Malonyl-[acyl-carrier protein]  (cytosol)
   Genes: WP_002268090.1 or K5W_RS0107900 or K5W_RS0106070 or K5W_RS0106110

3. Acylcoa Hydrolase, Cis, Cis-11, 14-Eicosadienoyl Coenzyme A
   cis,cis-11,14-eicosadienoyl-CoA + H2O -> CoA + Cis,Cis-11,14-Eicosadienoic Acid + H+  (cytosol)
   Genes: K5W_RS0100545 or WP_002263487.1

4. (13Z,16Z)-Docosadi-13,16-enoyl-CoA hydrolase
   (13Z,16Z)-Docosadi-13,16-enoyl-CoA + H2O <-> CoA + 13,16-Docosadienoic acid + 2 H+  (cytosol)
   Genes: WP_002263487.1 or K5W_RS0100545

5. fatty-acyl-ACP hydrolase, EC 3.1.2.21
   H2O + Octanoyl-ACP (n-C8:0ACP) -> acyl carrier protein + H+ + octanoate (n-C8:0)  (cytosol)
   Genes: WP_002263487.1 or K5W_RS0100545

6. Acetyl Coenzyme A Acp Transacylase, EC 2.3.1.38
   acyl carrier protein + Acetyl-CoA <-> Acetyl-ACP + CoA  (cytosol)
   Genes: K5W_RS0107915 and K5W_RS0107890

7. fatty-acyl-ACP hydrolase
   Decanoyl-ACP (n-C10:0ACP) + H2O <-> acyl carrier protein + caprate + H+  (cytosol)
   Genes: K5W_RS0100545 or WP_002263487.1

8. Palmitoyl Coenzyme A Hydrolase, EC 3.1.2.2
   clupanodonyl CoA + H2O -> clupanodonic acid + CoA + H+  (cytosol)
   Genes: K5W_RS0100545 or WP_002263487.1

9. Palmitoyl Coenzyme A Hydrolase, EC 3.1.2.2
   11Z,14Z,17Z-Eicosatrienoyl Coenzyme A + H2O -> 11,14,17-Eicosatrienoic acid + CoA + H+  (cytosol)
   Genes: K5W_RS0100545 or WP_002263487.1

10. Palmitoyl Coenzyme A Hydrolase, EC 3.1.2.2
   adrenyl coenzyme A + H2O -> adrenic acid + CoA + H+  (cytosol)
   Genes: K5W_RS0100545 or WP_002263487.1

11. Palmitoyl-CoA:retinol O-acyltransferase
   O2 + Palmitoyl-CoA (n-C16:0CoA) + All-trans-Retinol -> Retinyl Palmitate + CoA + H2O  (cytosol)
   Genes: pta or K5W_RS0104690

Genes: K5W_RS0104560, K5W_RS0107915, K5W_RS0107890, K5W_RS0100545, WP_002263487.1, WP_002268090.1, K5W_RS0107900, K5W_RS0106070, K5W_RS0106110, pta, K5W_RS0104690